Carbohydrate Metabolism in an organism or community that the file does not name
Subsystem of SRR9219963.asm1 (Gibbons-Lab/2021_microbiome_course_data), a genome-scale metabolic model of an organism or community that the file does not name. It holds 13 reactions and 13 genes.
The model file names no subsystems; reactions are grouped by the subsystem or pathway that their identifiers have in BiGG, VMH, KEGG or MetaCyc, so a group may be only a fragment of its pathway.

reaction | equation | compartment | EC | gene rule | PMID
6-phospho-beta-galactosidase | H2O + Lactose-6-phosphate <-> D-Galactose 6-phosphate + Beta-D-Glucose | cytosol | - | k141_14_33 | -
ATP D-glucose 6-phosphotransferase | ATP + Beta-D-Glucose -> ADP + Beta D glucose 6 phosphate + H+ | cytosol | - | k141_118_2 | -
Alpha-D-Glucose 1-epimerase | D-Glucose <-> Beta-D-Glucose | cytosol | - | k141_130_21 | -
Arbutin 6-phosphate glucohydrolase | Arbutin 6-phosphate + H2O -> Beta D glucose 6 phosphate + Hydroquinone | cytosol | - | k141_14_15 | -
Acetolactate decarboxylase | (S)-2-Acetolactate + H+ -> R Acetoin + CO2 | cytosol | 4.1.1.5 | k141_176_10 | -
N-acetyl-D-mannosamine kinase | N-Acetyl-D-mannosamine + ATP -> N-Acetyl-D-mannosamine 6-phosphate + ADP + H+ | cytosol | - | k141_39_32 | -
Gluconokinase | ATP + D-Gluconate -> 6-Phospho-D-gluconate + ADP + H+ | cytosol | - | k141_181_6 | -
Hexokinase (D-glucose:ATP) | ATP + D-Glucose -> ADP + D-Glucose 6-phosphate + H+ | cytosol | - | k141_118_2 | -
Hexokinase (D-fructose:ATP) | ATP + D-Fructose -> ADP + D-Fructose 6-phosphate + H+ | cytosol | - | k141_104_31 | -
NAD synthase (nh3) | ATP + Deamino-NAD+ + Ammonium -> AMP + NAD+ + Diphosphate + H+ | cytosol | - | k141_23_10 | -
Phosphoglycolate phosphatase | 2-Phosphoglycolate + H2O -> Glycolate + Phosphate | cytosol | - | k141_123_27 or k141_168_47 | -
Ribokinase reversible | ATP + D-Ribose -> ADP + Alpha-D-Ribose 5-phosphate + H+ | cytosol | - | k141_104_31 | -
Tagatose-6-phosphate kinase | ATP + D-Tagatose 6-phosphate -> ADP + D-Tagatose 1,6-biphosphate + H+ | cytosol | - | k141_101_4 and k141_101_5 | -

Genes: k141_14_33, k141_14_15, k141_176_10, k141_39_32, k141_118_2, k141_130_21, k141_181_6, k141_104_31, k141_23_10, k141_123_27, k141_168_47, k141_101_4, k141_101_5